Triacylglycerol biosynthesis in Thalassiosira pseudonana (part 2 of 17)
Subsystem of Thalassiosira pseudonana CCMP 1335, acclimated to 200 umol photons m-2 s-1 (jzavorskas/GCB_Diatom), a genome-scale metabolic model of Thalassiosira pseudonana. It holds 1503 reactions and 7 genes.

- (5Z,8Z,11Z,14Z,17Z)-eicosapentaenoyl-CoA + 1,2-Diacyl-sn-glycerol(16:0/20:5(5Z,8Z,11Z,14Z,17Z)) -> CoA + Triacylglycerol (16:0/20:5(5Z,8Z,11Z,14Z,17Z)/20:5(5Z,8Z,11Z,14Z,17Z)) in the cytosol. Acyl-CoA: diacylglycerol acyltransferase (16:0/20:5(5Z,8Z,11Z,14Z,17Z)/20:5(5Z,8Z,11Z,14Z,17Z)) (EC 2.3.1.20), encoded by G_Thaps3a_928 [Thaps3a_928] or G_Thaps3a_2255 [Thaps3a_2255] or G_Thaps3a_20846 [Thaps3a_20846] or G_Thaps3a_25595 [Thaps3a_25595]. NOTES: Thaps3a_2255 identified is DGAT1. Thaps3a_25595 is DGAT2; it is localized in the chloroplast during exponential phase and in the ER udirng statonary phase.
KEGG: R02251
REFERENCES: 10.1016/j.jbiotec.2012.05.009;10.1016/j.algal.2015.09.004
MNXR: MNXR5828
- (9Z)-hexadecenoyl-CoA + 1,2-Diacyl-sn-glycerol(16:1(9Z)/20:5(5Z,8Z,11Z,14Z,17Z)) -> CoA + Triacylglycerol (16:1(9Z)/20:5(5Z,8Z,11Z,14Z,17Z)/16:1(9Z)) in the cytosol. Acyl-CoA: diacylglycerol acyltransferase (16:1(9Z)/20:5(5Z,8Z,11Z,14Z,17Z)/16:1(9Z)) (EC 2.3.1.20), encoded by G_Thaps3a_928 [Thaps3a_928] or G_Thaps3a_2255 [Thaps3a_2255] or G_Thaps3a_20846 [Thaps3a_20846] or G_Thaps3a_25595 [Thaps3a_25595]. NOTES: Thaps3a_2255 identified is DGAT1. Thaps3a_25595 is DGAT2; it is localized in the chloroplast during exponential phase and in the ER udirng statonary phase.
KEGG: R02251
REFERENCES: 10.1016/j.jbiotec.2012.05.009;10.1016/j.algal.2015.09.004
MNXR: MNXR5828
- (9Z)-hexadecenoyl-CoA + 1,2-Diacyl-sn-glycerol(16:1(9Z)/16:1(9Z)) -> CoA + Triacylglycerol (16:1(9Z)/16:1(9Z)/16:1(9Z)) in the cytosol. Acyl-CoA: diacylglycerol acyltransferase (16:1(9Z)/16:1(9Z)/16:1(9Z)) (EC 2.3.1.20), encoded by G_Thaps3a_928 [Thaps3a_928] or G_Thaps3a_2255 [Thaps3a_2255] or G_Thaps3a_20846 [Thaps3a_20846] or G_Thaps3a_25595 [Thaps3a_25595]. NOTES: Thaps3a_2255 identified is DGAT1. Thaps3a_25595 is DGAT2; it is localized in the chloroplast during exponential phase and in the ER udirng statonary phase.
KEGG: R02251
REFERENCES: 10.1016/j.jbiotec.2012.05.009;10.1016/j.algal.2015.09.004
MNXR: MNXR5828
- (5Z,8Z,11Z,14Z,17Z)-eicosapentaenoyl-CoA + 1,2-Diacyl-sn-glycerol(16:1(9Z)/20:5(5Z,8Z,11Z,14Z,17Z)) -> CoA + Triacylglycerol (16:1(9Z)/20:5(5Z,8Z,11Z,14Z,17Z)/20:5(5Z,8Z,11Z,14Z,17Z)) in the cytosol. Acyl-CoA: diacylglycerol acyltransferase (16:1(9Z)/20:5(5Z,8Z,11Z,14Z,17Z)/20:5(5Z,8Z,11Z,14Z,17Z)) (EC 2.3.1.20), encoded by G_Thaps3a_928 [Thaps3a_928] or G_Thaps3a_2255 [Thaps3a_2255] or G_Thaps3a_20846 [Thaps3a_20846] or G_Thaps3a_25595 [Thaps3a_25595]. NOTES: Thaps3a_2255 identified is DGAT1. Thaps3a_25595 is DGAT2; it is localized in the chloroplast during exponential phase and in the ER udirng statonary phase.
KEGG: R02251
REFERENCES: 10.1016/j.jbiotec.2012.05.009;10.1016/j.algal.2015.09.004
MNXR: MNXR5828
- 1,2-Diacyl-sn-glycerol(20:5(5Z,8Z,11Z,14Z,17Z)/20:5(5Z,8Z,11Z,14Z,17Z)) + (5Z,8Z,11Z,14Z)-eicosatetraenoyl-CoA -> CoA + Triacylglycerol (20:5(5Z,8Z,11Z,14Z,17Z)/20:5(5Z,8Z,11Z,14Z,17Z)/20:4(5Z,8Z,11Z,14Z)) in the cytosol. Acyl-CoA: diacylglycerol acyltransferase (20:5(5Z,8Z,11Z,14Z,17Z)/20:5(5Z,8Z,11Z,14Z,17Z)/20:4(5Z,8Z,11Z,14Z)) (EC 2.3.1.20), encoded by G_Thaps3a_928 [Thaps3a_928] or G_Thaps3a_2255 [Thaps3a_2255] or G_Thaps3a_20846 [Thaps3a_20846] or G_Thaps3a_25595 [Thaps3a_25595]. NOTES: Thaps3a_2255 identified is DGAT1. Thaps3a_25595 is DGAT2; it is localized in the chloroplast during exponential phase and in the ER udirng statonary phase.
KEGG: R02251
REFERENCES: 10.1016/j.jbiotec.2012.05.009;10.1016/j.algal.2015.09.004
MNXR: MNXR5828
- (5Z,8Z,11Z,14Z,17Z)-eicosapentaenoyl-CoA + 1,2-Diacyl-sn-glycerol(20:5(5Z,8Z,11Z,14Z,17Z)/20:5(5Z,8Z,11Z,14Z,17Z)) -> CoA + Triacylglycerol (20:5(5Z,8Z,11Z,14Z,17Z)/20:5(5Z,8Z,11Z,14Z,17Z)/20:5(5Z,8Z,11Z,14Z,17Z)) in the cytosol. Acyl-CoA: diacylglycerol acyltransferase (20:5(5Z,8Z,11Z,14Z,17Z)/20:5(5Z,8Z,11Z,14Z,17Z)/20:5(5Z,8Z,11Z,14Z,17Z)) (EC 2.3.1.20), encoded by G_Thaps3a_928 [Thaps3a_928] or G_Thaps3a_2255 [Thaps3a_2255] or G_Thaps3a_20846 [Thaps3a_20846] or G_Thaps3a_25595 [Thaps3a_25595]. NOTES: Thaps3a_2255 identified is DGAT1. Thaps3a_25595 is DGAT2; it is localized in the chloroplast during exponential phase and in the ER udirng statonary phase.
KEGG: R02251
REFERENCES: 10.1016/j.jbiotec.2012.05.009;10.1016/j.algal.2015.09.004
MNXR: MNXR5828
- Phosphatidylcholine(14:0/20:4(5Z,8Z,11Z,14Z)) + 1,2-Diacyl-sn-glycerol(16:1(9Z)/20:4(5Z,8Z,11Z,14Z)) -> 1-14:0-2-lysophosphatidylcholine + Triacylglycerol (16:1(9Z)/20:4(5Z,8Z,11Z,14Z)/20:4(5Z,8Z,11Z,14Z)) in the cytosol. Phospholipid: diacylglycerol acyltransferase (16:1(9Z)/20:4(5Z,8Z,11Z,14Z)/20:4(5Z,8Z,11Z,14Z)) (EC 2.3.1.158), encoded by G_Thaps3a_24413 [Thaps3a_24413]. KEGG: R05333
MNXR: MNXR85334
- Phosphatidylcholine(16:0/20:4(5Z,8Z,11Z,14Z)) + 1,2-Diacyl-sn-glycerol(16:1(9Z)/20:4(5Z,8Z,11Z,14Z)) -> 1-16:0-2-lysophosphatidylcholine + Triacylglycerol (16:1(9Z)/20:4(5Z,8Z,11Z,14Z)/20:4(5Z,8Z,11Z,14Z)) in the cytosol. Phospholipid: diacylglycerol acyltransferase (16:1(9Z)/20:4(5Z,8Z,11Z,14Z)/20:4(5Z,8Z,11Z,14Z)) (EC 2.3.1.158), encoded by G_Thaps3a_24413 [Thaps3a_24413]. KEGG: R05333
MNXR: MNXR85334
- Phosphatidylcholine(16:1(9Z)/20:4(5Z,8Z,11Z,14Z)) + 1,2-Diacyl-sn-glycerol(16:1(9Z)/20:4(5Z,8Z,11Z,14Z)) -> 1-16:1(9Z)-2-lysophosphatidylcholine + Triacylglycerol (16:1(9Z)/20:4(5Z,8Z,11Z,14Z)/20:4(5Z,8Z,11Z,14Z)) in the cytosol. Phospholipid: diacylglycerol acyltransferase (16:1(9Z)/20:4(5Z,8Z,11Z,14Z)/20:4(5Z,8Z,11Z,14Z)) (EC 2.3.1.158), encoded by G_Thaps3a_24413 [Thaps3a_24413]. KEGG: R05333
MNXR: MNXR85334
- Phosphatidylcholine(18:0/20:4(5Z,8Z,11Z,14Z)) + 1,2-Diacyl-sn-glycerol(16:1(9Z)/20:4(5Z,8Z,11Z,14Z)) -> 1-18:0-2-lysophosphatidylcholine + Triacylglycerol (16:1(9Z)/20:4(5Z,8Z,11Z,14Z)/20:4(5Z,8Z,11Z,14Z)) in the cytosol. Phospholipid: diacylglycerol acyltransferase (16:1(9Z)/20:4(5Z,8Z,11Z,14Z)/20:4(5Z,8Z,11Z,14Z)) (EC 2.3.1.158), encoded by G_Thaps3a_24413 [Thaps3a_24413]. KEGG: R05333
MNXR: MNXR85334
- Phosphatidylcholine(18:2(9Z,12Z)/20:4(5Z,8Z,11Z,14Z)) + 1,2-Diacyl-sn-glycerol(16:1(9Z)/20:4(5Z,8Z,11Z,14Z)) -> 1-18:2(9Z,12Z)-2-lysophosphatidylcholine + Triacylglycerol (16:1(9Z)/20:4(5Z,8Z,11Z,14Z)/20:4(5Z,8Z,11Z,14Z)) in the cytosol. Phospholipid: diacylglycerol acyltransferase (16:1(9Z)/20:4(5Z,8Z,11Z,14Z)/20:4(5Z,8Z,11Z,14Z)) (EC 2.3.1.158), encoded by G_Thaps3a_24413 [Thaps3a_24413]. KEGG: R05333
MNXR: MNXR85334
- Phosphatidylcholine(18:1(9Z)/20:4(5Z,8Z,11Z,14Z)) + 1,2-Diacyl-sn-glycerol(16:1(9Z)/20:4(5Z,8Z,11Z,14Z)) -> 1-18:1(9Z)-2-lysophosphatidylcholine + Triacylglycerol (16:1(9Z)/20:4(5Z,8Z,11Z,14Z)/20:4(5Z,8Z,11Z,14Z)) in the cytosol. Phospholipid: diacylglycerol acyltransferase (16:1(9Z)/20:4(5Z,8Z,11Z,14Z)/20:4(5Z,8Z,11Z,14Z)) (EC 2.3.1.158), encoded by G_Thaps3a_24413 [Thaps3a_24413]. KEGG: R05333
MNXR: MNXR85334
- Phosphatidylcholine(20:5(5Z,8Z,11Z,14Z,17Z)/20:4(5Z,8Z,11Z,14Z)) + 1,2-Diacyl-sn-glycerol(16:1(9Z)/20:4(5Z,8Z,11Z,14Z)) -> 1-20:5(5Z,8Z,11Z,14Z,17Z)-2-lysophosphatidylcholine + Triacylglycerol (16:1(9Z)/20:4(5Z,8Z,11Z,14Z)/20:4(5Z,8Z,11Z,14Z)) in the cytosol. Phospholipid: diacylglycerol acyltransferase (16:1(9Z)/20:4(5Z,8Z,11Z,14Z)/20:4(5Z,8Z,11Z,14Z)) (EC 2.3.1.158), encoded by G_Thaps3a_24413 [Thaps3a_24413]. KEGG: R05333
MNXR: MNXR85334
- Phosphatidylcholine(22:6(4Z,7Z,10Z,13Z,16Z,19Z)/20:4(5Z,8Z,11Z,14Z)) + 1,2-Diacyl-sn-glycerol(16:1(9Z)/20:4(5Z,8Z,11Z,14Z)) -> 1-22:6(4Z,7Z,10Z,13Z,16Z,19Z)-2-lysophosphatidylcholine + Triacylglycerol (16:1(9Z)/20:4(5Z,8Z,11Z,14Z)/20:4(5Z,8Z,11Z,14Z)) in the cytosol. Phospholipid: diacylglycerol acyltransferase (16:1(9Z)/20:4(5Z,8Z,11Z,14Z)/20:4(5Z,8Z,11Z,14Z)) (EC 2.3.1.158), encoded by G_Thaps3a_24413 [Thaps3a_24413]. KEGG: R05333
MNXR: MNXR85334
- 1,2-Diacyl-sn-glycerol(16:1(9Z)/20:4(5Z,8Z,11Z,14Z)) + Phosphatidylethanolamine(14:0/20:4(5Z,8Z,11Z,14Z)) -> 1-14:0-2-lysophosphatidylethanolamine + Triacylglycerol (16:1(9Z)/20:4(5Z,8Z,11Z,14Z)/20:4(5Z,8Z,11Z,14Z)) in the cytosol. Phospholipid: diacylglycerol acyltransferase (16:1(9Z)/20:4(5Z,8Z,11Z,14Z)/20:4(5Z,8Z,11Z,14Z)) (EC 2.3.1.158), encoded by G_Thaps3a_24413 [Thaps3a_24413]. KEGG: R05333
MNXR: MNXR85334
- 1,2-Diacyl-sn-glycerol(16:1(9Z)/20:4(5Z,8Z,11Z,14Z)) + Phosphatidylethanolamine(16:0/20:4(5Z,8Z,11Z,14Z)) -> 1-16:0-2-lysophosphatidylethanolamine + Triacylglycerol (16:1(9Z)/20:4(5Z,8Z,11Z,14Z)/20:4(5Z,8Z,11Z,14Z)) in the cytosol. Phospholipid: diacylglycerol acyltransferase (16:1(9Z)/20:4(5Z,8Z,11Z,14Z)/20:4(5Z,8Z,11Z,14Z)) (EC 2.3.1.158), encoded by G_Thaps3a_24413 [Thaps3a_24413]. KEGG: R05333
MNXR: MNXR85334
- 1,2-Diacyl-sn-glycerol(16:1(9Z)/20:4(5Z,8Z,11Z,14Z)) + Phosphatidylethanolamine(16:1(9Z)/20:4(5Z,8Z,11Z,14Z)) -> 1-16:1(9Z)-2-lysophosphatidylethanolamine + Triacylglycerol (16:1(9Z)/20:4(5Z,8Z,11Z,14Z)/20:4(5Z,8Z,11Z,14Z)) in the cytosol. Phospholipid: diacylglycerol acyltransferase (16:1(9Z)/20:4(5Z,8Z,11Z,14Z)/20:4(5Z,8Z,11Z,14Z)) (EC 2.3.1.158), encoded by G_Thaps3a_24413 [Thaps3a_24413]. KEGG: R05333
MNXR: MNXR85334
- 1,2-Diacyl-sn-glycerol(16:1(9Z)/20:4(5Z,8Z,11Z,14Z)) + Phosphatidylethanolamine(18:0/20:4(5Z,8Z,11Z,14Z)) -> 1-18:0-2-lysophosphatidylethanolamine + Triacylglycerol (16:1(9Z)/20:4(5Z,8Z,11Z,14Z)/20:4(5Z,8Z,11Z,14Z)) in the cytosol. Phospholipid: diacylglycerol acyltransferase (16:1(9Z)/20:4(5Z,8Z,11Z,14Z)/20:4(5Z,8Z,11Z,14Z)) (EC 2.3.1.158), encoded by G_Thaps3a_24413 [Thaps3a_24413]. KEGG: R05333
MNXR: MNXR85334
- 1,2-Diacyl-sn-glycerol(16:1(9Z)/20:4(5Z,8Z,11Z,14Z)) + Phosphatidylethanolamine(18:2(9Z,12Z)/20:4(5Z,8Z,11Z,14Z)) -> 1-18:2(9Z,12Z)-2-lysophosphatidylethanolamine + Triacylglycerol (16:1(9Z)/20:4(5Z,8Z,11Z,14Z)/20:4(5Z,8Z,11Z,14Z)) in the cytosol. Phospholipid: diacylglycerol acyltransferase (16:1(9Z)/20:4(5Z,8Z,11Z,14Z)/20:4(5Z,8Z,11Z,14Z)) (EC 2.3.1.158), encoded by G_Thaps3a_24413 [Thaps3a_24413]. KEGG: R05333
MNXR: MNXR85334
- 1,2-Diacyl-sn-glycerol(16:1(9Z)/20:4(5Z,8Z,11Z,14Z)) + Phosphatidylethanolamine(18:1(9Z)/20:4(5Z,8Z,11Z,14Z)) -> 1-18:1(9Z)-2-lysophosphatidylethanolamine + Triacylglycerol (16:1(9Z)/20:4(5Z,8Z,11Z,14Z)/20:4(5Z,8Z,11Z,14Z)) in the cytosol. Phospholipid: diacylglycerol acyltransferase (16:1(9Z)/20:4(5Z,8Z,11Z,14Z)/20:4(5Z,8Z,11Z,14Z)) (EC 2.3.1.158), encoded by G_Thaps3a_24413 [Thaps3a_24413]. KEGG: R05333
MNXR: MNXR85334
- 1,2-Diacyl-sn-glycerol(16:1(9Z)/20:4(5Z,8Z,11Z,14Z)) + Phosphatidylethanolamine(20:5(5Z,8Z,11Z,14Z,17Z)/20:4(5Z,8Z,11Z,14Z)) -> 1-20:5(5Z,8Z,11Z,14Z,17Z)-2-lysophosphatidylethanolamine + Triacylglycerol (16:1(9Z)/20:4(5Z,8Z,11Z,14Z)/20:4(5Z,8Z,11Z,14Z)) in the cytosol. Phospholipid: diacylglycerol acyltransferase (16:1(9Z)/20:4(5Z,8Z,11Z,14Z)/20:4(5Z,8Z,11Z,14Z)) (EC 2.3.1.158), encoded by G_Thaps3a_24413 [Thaps3a_24413]. KEGG: R05333
MNXR: MNXR85334
- 1,2-Diacyl-sn-glycerol(16:1(9Z)/20:4(5Z,8Z,11Z,14Z)) + Phosphatidylethanolamine(22:6(4Z,7Z,10Z,13Z,16Z,19Z)/20:4(5Z,8Z,11Z,14Z)) -> 1-22:6(4Z,7Z,10Z,13Z,16Z,19Z)-2-lysophosphatidylethanolamine + Triacylglycerol (16:1(9Z)/20:4(5Z,8Z,11Z,14Z)/20:4(5Z,8Z,11Z,14Z)) in the cytosol. Phospholipid: diacylglycerol acyltransferase (16:1(9Z)/20:4(5Z,8Z,11Z,14Z)/20:4(5Z,8Z,11Z,14Z)) (EC 2.3.1.158), encoded by G_Thaps3a_24413 [Thaps3a_24413]. KEGG: R05333
MNXR: MNXR85334
- 1,2-Diacyl-sn-glycerol(16:1(9Z)/14:0) + Phosphatidylcholine(14:0/18:3(6Z,9Z,12Z)) -> 1-14:0-2-lysophosphatidylcholine + Triacylglycerol (16:1(9Z)/14:0/18:3(6Z,9Z,12Z)) in the cytosol. Phospholipid: diacylglycerol acyltransferase (16:1(9Z)/14:0/18:3(6Z,9Z,12Z)) (EC 2.3.1.158), encoded by G_Thaps3a_24413 [Thaps3a_24413]. KEGG: R05333
MNXR: MNXR85334
- 1,2-Diacyl-sn-glycerol(16:1(9Z)/14:0) + Phosphatidylcholine(16:0/18:3(6Z,9Z,12Z)) -> 1-16:0-2-lysophosphatidylcholine + Triacylglycerol (16:1(9Z)/14:0/18:3(6Z,9Z,12Z)) in the cytosol. Phospholipid: diacylglycerol acyltransferase (16:1(9Z)/14:0/18:3(6Z,9Z,12Z)) (EC 2.3.1.158), encoded by G_Thaps3a_24413 [Thaps3a_24413]. KEGG: R05333
MNXR: MNXR85334
- 1,2-Diacyl-sn-glycerol(16:1(9Z)/14:0) + Phosphatidylcholine(16:1(9Z)/18:3(6Z,9Z,12Z)) -> 1-16:1(9Z)-2-lysophosphatidylcholine + Triacylglycerol (16:1(9Z)/14:0/18:3(6Z,9Z,12Z)) in the cytosol. Phospholipid: diacylglycerol acyltransferase (16:1(9Z)/14:0/18:3(6Z,9Z,12Z)) (EC 2.3.1.158), encoded by G_Thaps3a_24413 [Thaps3a_24413]. KEGG: R05333
MNXR: MNXR85334
- 1,2-Diacyl-sn-glycerol(16:1(9Z)/14:0) + Phosphatidylcholine(18:0/18:3(6Z,9Z,12Z)) -> 1-18:0-2-lysophosphatidylcholine + Triacylglycerol (16:1(9Z)/14:0/18:3(6Z,9Z,12Z)) in the cytosol. Phospholipid: diacylglycerol acyltransferase (16:1(9Z)/14:0/18:3(6Z,9Z,12Z)) (EC 2.3.1.158), encoded by G_Thaps3a_24413 [Thaps3a_24413]. KEGG: R05333
MNXR: MNXR85334
- 1,2-Diacyl-sn-glycerol(16:1(9Z)/14:0) + Phosphatidylcholine(18:2(9Z,12Z)/18:3(6Z,9Z,12Z)) -> 1-18:2(9Z,12Z)-2-lysophosphatidylcholine + Triacylglycerol (16:1(9Z)/14:0/18:3(6Z,9Z,12Z)) in the cytosol. Phospholipid: diacylglycerol acyltransferase (16:1(9Z)/14:0/18:3(6Z,9Z,12Z)) (EC 2.3.1.158), encoded by G_Thaps3a_24413 [Thaps3a_24413]. KEGG: R05333
MNXR: MNXR85334
- 1,2-Diacyl-sn-glycerol(16:1(9Z)/14:0) + Phosphatidylcholine(18:1(9Z)/18:3(6Z,9Z,12Z)) -> 1-18:1(9Z)-2-lysophosphatidylcholine + Triacylglycerol (16:1(9Z)/14:0/18:3(6Z,9Z,12Z)) in the cytosol. Phospholipid: diacylglycerol acyltransferase (16:1(9Z)/14:0/18:3(6Z,9Z,12Z)) (EC 2.3.1.158), encoded by G_Thaps3a_24413 [Thaps3a_24413]. KEGG: R05333
MNXR: MNXR85334
- 1,2-Diacyl-sn-glycerol(16:1(9Z)/14:0) + Phosphatidylcholine(20:5(5Z,8Z,11Z,14Z,17Z)/18:3(6Z,9Z,12Z)) -> 1-20:5(5Z,8Z,11Z,14Z,17Z)-2-lysophosphatidylcholine + Triacylglycerol (16:1(9Z)/14:0/18:3(6Z,9Z,12Z)) in the cytosol. Phospholipid: diacylglycerol acyltransferase (16:1(9Z)/14:0/18:3(6Z,9Z,12Z)) (EC 2.3.1.158), encoded by G_Thaps3a_24413 [Thaps3a_24413]. KEGG: R05333
MNXR: MNXR85334
- 1,2-Diacyl-sn-glycerol(16:1(9Z)/14:0) + Phosphatidylcholine(22:6(4Z,7Z,10Z,13Z,16Z,19Z)/18:3(6Z,9Z,12Z)) -> 1-22:6(4Z,7Z,10Z,13Z,16Z,19Z)-2-lysophosphatidylcholine + Triacylglycerol (16:1(9Z)/14:0/18:3(6Z,9Z,12Z)) in the cytosol. Phospholipid: diacylglycerol acyltransferase (16:1(9Z)/14:0/18:3(6Z,9Z,12Z)) (EC 2.3.1.158), encoded by G_Thaps3a_24413 [Thaps3a_24413]. KEGG: R05333
MNXR: MNXR85334
- 1,2-Diacyl-sn-glycerol(16:1(9Z)/14:0) + Phosphatidylethanolamine(14:0/18:3(6Z,9Z,12Z)) -> 1-14:0-2-lysophosphatidylethanolamine + Triacylglycerol (16:1(9Z)/14:0/18:3(6Z,9Z,12Z)) in the cytosol. Phospholipid: diacylglycerol acyltransferase (16:1(9Z)/14:0/18:3(6Z,9Z,12Z)) (EC 2.3.1.158), encoded by G_Thaps3a_24413 [Thaps3a_24413]. KEGG: R05333
MNXR: MNXR85334
- 1,2-Diacyl-sn-glycerol(16:1(9Z)/14:0) + Phosphatidylethanolamine(16:0/18:3(6Z,9Z,12Z)) -> 1-16:0-2-lysophosphatidylethanolamine + Triacylglycerol (16:1(9Z)/14:0/18:3(6Z,9Z,12Z)) in the cytosol. Phospholipid: diacylglycerol acyltransferase (16:1(9Z)/14:0/18:3(6Z,9Z,12Z)) (EC 2.3.1.158), encoded by G_Thaps3a_24413 [Thaps3a_24413]. KEGG: R05333
MNXR: MNXR85334
- 1,2-Diacyl-sn-glycerol(16:1(9Z)/14:0) + Phosphatidylethanolamine(16:1(9Z)/18:3(6Z,9Z,12Z)) -> 1-16:1(9Z)-2-lysophosphatidylethanolamine + Triacylglycerol (16:1(9Z)/14:0/18:3(6Z,9Z,12Z)) in the cytosol. Phospholipid: diacylglycerol acyltransferase (16:1(9Z)/14:0/18:3(6Z,9Z,12Z)) (EC 2.3.1.158), encoded by G_Thaps3a_24413 [Thaps3a_24413]. KEGG: R05333
MNXR: MNXR85334
- 1,2-Diacyl-sn-glycerol(16:1(9Z)/14:0) + Phosphatidylethanolamine(18:0/18:3(6Z,9Z,12Z)) -> 1-18:0-2-lysophosphatidylethanolamine + Triacylglycerol (16:1(9Z)/14:0/18:3(6Z,9Z,12Z)) in the cytosol. Phospholipid: diacylglycerol acyltransferase (16:1(9Z)/14:0/18:3(6Z,9Z,12Z)) (EC 2.3.1.158), encoded by G_Thaps3a_24413 [Thaps3a_24413]. KEGG: R05333
MNXR: MNXR85334
- 1,2-Diacyl-sn-glycerol(16:1(9Z)/14:0) + Phosphatidylethanolamine(18:2(9Z,12Z)/18:3(6Z,9Z,12Z)) -> 1-18:2(9Z,12Z)-2-lysophosphatidylethanolamine + Triacylglycerol (16:1(9Z)/14:0/18:3(6Z,9Z,12Z)) in the cytosol. Phospholipid: diacylglycerol acyltransferase (16:1(9Z)/14:0/18:3(6Z,9Z,12Z)) (EC 2.3.1.158), encoded by G_Thaps3a_24413 [Thaps3a_24413]. KEGG: R05333
MNXR: MNXR85334
- 1,2-Diacyl-sn-glycerol(16:1(9Z)/14:0) + Phosphatidylethanolamine(18:1(9Z)/18:3(6Z,9Z,12Z)) -> 1-18:1(9Z)-2-lysophosphatidylethanolamine + Triacylglycerol (16:1(9Z)/14:0/18:3(6Z,9Z,12Z)) in the cytosol. Phospholipid: diacylglycerol acyltransferase (16:1(9Z)/14:0/18:3(6Z,9Z,12Z)) (EC 2.3.1.158), encoded by G_Thaps3a_24413 [Thaps3a_24413]. KEGG: R05333
MNXR: MNXR85334
- 1,2-Diacyl-sn-glycerol(16:1(9Z)/14:0) + Phosphatidylethanolamine(20:5(5Z,8Z,11Z,14Z,17Z)/18:3(6Z,9Z,12Z)) -> 1-20:5(5Z,8Z,11Z,14Z,17Z)-2-lysophosphatidylethanolamine + Triacylglycerol (16:1(9Z)/14:0/18:3(6Z,9Z,12Z)) in the cytosol. Phospholipid: diacylglycerol acyltransferase (16:1(9Z)/14:0/18:3(6Z,9Z,12Z)) (EC 2.3.1.158), encoded by G_Thaps3a_24413 [Thaps3a_24413]. KEGG: R05333
MNXR: MNXR85334
- 1,2-Diacyl-sn-glycerol(16:1(9Z)/14:0) + Phosphatidylethanolamine(22:6(4Z,7Z,10Z,13Z,16Z,19Z)/18:3(6Z,9Z,12Z)) -> 1-22:6(4Z,7Z,10Z,13Z,16Z,19Z)-2-lysophosphatidylethanolamine + Triacylglycerol (16:1(9Z)/14:0/18:3(6Z,9Z,12Z)) in the cytosol. Phospholipid: diacylglycerol acyltransferase (16:1(9Z)/14:0/18:3(6Z,9Z,12Z)) (EC 2.3.1.158), encoded by G_Thaps3a_24413 [Thaps3a_24413]. KEGG: R05333
MNXR: MNXR85334
- 1,2-Diacyl-sn-glycerol(16:0/16:0) + Phosphatidylcholine(14:0/18:3(6Z,9Z,12Z)) -> 1-14:0-2-lysophosphatidylcholine + Triacylglycerol (16:0/16:0/18:3(6Z,9Z,12Z)) in the cytosol. Phospholipid: diacylglycerol acyltransferase (16:0/16:0/18:3(6Z,9Z,12Z)) (EC 2.3.1.158), encoded by G_Thaps3a_24413 [Thaps3a_24413]. KEGG: R05333
MNXR: MNXR85334
- 1,2-Diacyl-sn-glycerol(16:0/16:0) + Phosphatidylcholine(16:0/18:3(6Z,9Z,12Z)) -> 1-16:0-2-lysophosphatidylcholine + Triacylglycerol (16:0/16:0/18:3(6Z,9Z,12Z)) in the cytosol. Phospholipid: diacylglycerol acyltransferase (16:0/16:0/18:3(6Z,9Z,12Z)) (EC 2.3.1.158), encoded by G_Thaps3a_24413 [Thaps3a_24413]. KEGG: R05333
MNXR: MNXR85334
- 1,2-Diacyl-sn-glycerol(16:0/16:0) + Phosphatidylcholine(16:1(9Z)/18:3(6Z,9Z,12Z)) -> 1-16:1(9Z)-2-lysophosphatidylcholine + Triacylglycerol (16:0/16:0/18:3(6Z,9Z,12Z)) in the cytosol. Phospholipid: diacylglycerol acyltransferase (16:0/16:0/18:3(6Z,9Z,12Z)) (EC 2.3.1.158), encoded by G_Thaps3a_24413 [Thaps3a_24413]. KEGG: R05333
MNXR: MNXR85334
- 1,2-Diacyl-sn-glycerol(16:0/16:0) + Phosphatidylcholine(18:0/18:3(6Z,9Z,12Z)) -> 1-18:0-2-lysophosphatidylcholine + Triacylglycerol (16:0/16:0/18:3(6Z,9Z,12Z)) in the cytosol. Phospholipid: diacylglycerol acyltransferase (16:0/16:0/18:3(6Z,9Z,12Z)) (EC 2.3.1.158), encoded by G_Thaps3a_24413 [Thaps3a_24413]. KEGG: R05333
MNXR: MNXR85334
- 1,2-Diacyl-sn-glycerol(16:0/16:0) + Phosphatidylcholine(18:2(9Z,12Z)/18:3(6Z,9Z,12Z)) -> 1-18:2(9Z,12Z)-2-lysophosphatidylcholine + Triacylglycerol (16:0/16:0/18:3(6Z,9Z,12Z)) in the cytosol. Phospholipid: diacylglycerol acyltransferase (16:0/16:0/18:3(6Z,9Z,12Z)) (EC 2.3.1.158), encoded by G_Thaps3a_24413 [Thaps3a_24413]. KEGG: R05333
MNXR: MNXR85334
- 1,2-Diacyl-sn-glycerol(16:0/16:0) + Phosphatidylcholine(18:1(9Z)/18:3(6Z,9Z,12Z)) -> 1-18:1(9Z)-2-lysophosphatidylcholine + Triacylglycerol (16:0/16:0/18:3(6Z,9Z,12Z)) in the cytosol. Phospholipid: diacylglycerol acyltransferase (16:0/16:0/18:3(6Z,9Z,12Z)) (EC 2.3.1.158), encoded by G_Thaps3a_24413 [Thaps3a_24413]. KEGG: R05333
MNXR: MNXR85334
- 1,2-Diacyl-sn-glycerol(16:0/16:0) + Phosphatidylcholine(20:5(5Z,8Z,11Z,14Z,17Z)/18:3(6Z,9Z,12Z)) -> 1-20:5(5Z,8Z,11Z,14Z,17Z)-2-lysophosphatidylcholine + Triacylglycerol (16:0/16:0/18:3(6Z,9Z,12Z)) in the cytosol. Phospholipid: diacylglycerol acyltransferase (16:0/16:0/18:3(6Z,9Z,12Z)) (EC 2.3.1.158), encoded by G_Thaps3a_24413 [Thaps3a_24413]. KEGG: R05333
MNXR: MNXR85334
- 1,2-Diacyl-sn-glycerol(16:0/16:0) + Phosphatidylcholine(22:6(4Z,7Z,10Z,13Z,16Z,19Z)/18:3(6Z,9Z,12Z)) -> 1-22:6(4Z,7Z,10Z,13Z,16Z,19Z)-2-lysophosphatidylcholine + Triacylglycerol (16:0/16:0/18:3(6Z,9Z,12Z)) in the cytosol. Phospholipid: diacylglycerol acyltransferase (16:0/16:0/18:3(6Z,9Z,12Z)) (EC 2.3.1.158), encoded by G_Thaps3a_24413 [Thaps3a_24413]. KEGG: R05333
MNXR: MNXR85334
- 1,2-Diacyl-sn-glycerol(16:0/16:0) + Phosphatidylethanolamine(14:0/18:3(6Z,9Z,12Z)) -> 1-14:0-2-lysophosphatidylethanolamine + Triacylglycerol (16:0/16:0/18:3(6Z,9Z,12Z)) in the cytosol. Phospholipid: diacylglycerol acyltransferase (16:0/16:0/18:3(6Z,9Z,12Z)) (EC 2.3.1.158), encoded by G_Thaps3a_24413 [Thaps3a_24413]. KEGG: R05333
MNXR: MNXR85334
- 1,2-Diacyl-sn-glycerol(16:0/16:0) + Phosphatidylethanolamine(16:0/18:3(6Z,9Z,12Z)) -> 1-16:0-2-lysophosphatidylethanolamine + Triacylglycerol (16:0/16:0/18:3(6Z,9Z,12Z)) in the cytosol. Phospholipid: diacylglycerol acyltransferase (16:0/16:0/18:3(6Z,9Z,12Z)) (EC 2.3.1.158), encoded by G_Thaps3a_24413 [Thaps3a_24413]. KEGG: R05333
MNXR: MNXR85334
- 1,2-Diacyl-sn-glycerol(16:0/16:0) + Phosphatidylethanolamine(16:1(9Z)/18:3(6Z,9Z,12Z)) -> 1-16:1(9Z)-2-lysophosphatidylethanolamine + Triacylglycerol (16:0/16:0/18:3(6Z,9Z,12Z)) in the cytosol. Phospholipid: diacylglycerol acyltransferase (16:0/16:0/18:3(6Z,9Z,12Z)) (EC 2.3.1.158), encoded by G_Thaps3a_24413 [Thaps3a_24413]. KEGG: R05333
MNXR: MNXR85334
- 1,2-Diacyl-sn-glycerol(16:0/16:0) + Phosphatidylethanolamine(18:0/18:3(6Z,9Z,12Z)) -> 1-18:0-2-lysophosphatidylethanolamine + Triacylglycerol (16:0/16:0/18:3(6Z,9Z,12Z)) in the cytosol. Phospholipid: diacylglycerol acyltransferase (16:0/16:0/18:3(6Z,9Z,12Z)) (EC 2.3.1.158), encoded by G_Thaps3a_24413 [Thaps3a_24413]. KEGG: R05333
MNXR: MNXR85334
- 1,2-Diacyl-sn-glycerol(16:0/16:0) + Phosphatidylethanolamine(18:2(9Z,12Z)/18:3(6Z,9Z,12Z)) -> 1-18:2(9Z,12Z)-2-lysophosphatidylethanolamine + Triacylglycerol (16:0/16:0/18:3(6Z,9Z,12Z)) in the cytosol. Phospholipid: diacylglycerol acyltransferase (16:0/16:0/18:3(6Z,9Z,12Z)) (EC 2.3.1.158), encoded by G_Thaps3a_24413 [Thaps3a_24413]. KEGG: R05333
MNXR: MNXR85334
- 1,2-Diacyl-sn-glycerol(16:0/16:0) + Phosphatidylethanolamine(18:1(9Z)/18:3(6Z,9Z,12Z)) -> 1-18:1(9Z)-2-lysophosphatidylethanolamine + Triacylglycerol (16:0/16:0/18:3(6Z,9Z,12Z)) in the cytosol. Phospholipid: diacylglycerol acyltransferase (16:0/16:0/18:3(6Z,9Z,12Z)) (EC 2.3.1.158), encoded by G_Thaps3a_24413 [Thaps3a_24413]. KEGG: R05333
MNXR: MNXR85334
- 1,2-Diacyl-sn-glycerol(16:0/16:0) + Phosphatidylethanolamine(20:5(5Z,8Z,11Z,14Z,17Z)/18:3(6Z,9Z,12Z)) -> 1-20:5(5Z,8Z,11Z,14Z,17Z)-2-lysophosphatidylethanolamine + Triacylglycerol (16:0/16:0/18:3(6Z,9Z,12Z)) in the cytosol. Phospholipid: diacylglycerol acyltransferase (16:0/16:0/18:3(6Z,9Z,12Z)) (EC 2.3.1.158), encoded by G_Thaps3a_24413 [Thaps3a_24413]. KEGG: R05333
MNXR: MNXR85334
- 1,2-Diacyl-sn-glycerol(16:0/16:0) + Phosphatidylethanolamine(22:6(4Z,7Z,10Z,13Z,16Z,19Z)/18:3(6Z,9Z,12Z)) -> 1-22:6(4Z,7Z,10Z,13Z,16Z,19Z)-2-lysophosphatidylethanolamine + Triacylglycerol (16:0/16:0/18:3(6Z,9Z,12Z)) in the cytosol. Phospholipid: diacylglycerol acyltransferase (16:0/16:0/18:3(6Z,9Z,12Z)) (EC 2.3.1.158), encoded by G_Thaps3a_24413 [Thaps3a_24413]. KEGG: R05333
MNXR: MNXR85334
- Phosphatidylcholine(14:0/16:1(9Z)) + 1,2-Diacyl-sn-glycerol(14:0/20:4(5Z,8Z,11Z,14Z)) -> 1-14:0-2-lysophosphatidylcholine + Triacylglycerol (14:0/20:4(5Z,8Z,11Z,14Z)/16:1(9Z)) in the cytosol. Phospholipid: diacylglycerol acyltransferase (14:0/20:4(5Z,8Z,11Z,14Z)/16:1(9Z)) (EC 2.3.1.158), encoded by G_Thaps3a_24413 [Thaps3a_24413]. KEGG: R05333
MNXR: MNXR85334
- Phosphatidylcholine(16:0/16:1(9Z)) + 1,2-Diacyl-sn-glycerol(14:0/20:4(5Z,8Z,11Z,14Z)) -> 1-16:0-2-lysophosphatidylcholine + Triacylglycerol (14:0/20:4(5Z,8Z,11Z,14Z)/16:1(9Z)) in the cytosol. Phospholipid: diacylglycerol acyltransferase (14:0/20:4(5Z,8Z,11Z,14Z)/16:1(9Z)) (EC 2.3.1.158), encoded by G_Thaps3a_24413 [Thaps3a_24413]. KEGG: R05333
MNXR: MNXR85334
- Phosphatidylcholine(16:1(9Z)/16:1(9Z)) + 1,2-Diacyl-sn-glycerol(14:0/20:4(5Z,8Z,11Z,14Z)) -> 1-16:1(9Z)-2-lysophosphatidylcholine + Triacylglycerol (14:0/20:4(5Z,8Z,11Z,14Z)/16:1(9Z)) in the cytosol. Phospholipid: diacylglycerol acyltransferase (14:0/20:4(5Z,8Z,11Z,14Z)/16:1(9Z)) (EC 2.3.1.158), encoded by G_Thaps3a_24413 [Thaps3a_24413]. KEGG: R05333
MNXR: MNXR85334
- Phosphatidylcholine(18:0/16:1(9Z)) + 1,2-Diacyl-sn-glycerol(14:0/20:4(5Z,8Z,11Z,14Z)) -> 1-18:0-2-lysophosphatidylcholine + Triacylglycerol (14:0/20:4(5Z,8Z,11Z,14Z)/16:1(9Z)) in the cytosol. Phospholipid: diacylglycerol acyltransferase (14:0/20:4(5Z,8Z,11Z,14Z)/16:1(9Z)) (EC 2.3.1.158), encoded by G_Thaps3a_24413 [Thaps3a_24413]. KEGG: R05333
MNXR: MNXR85334
- Phosphatidylcholine(18:1(9Z)/16:1(9Z)) + 1,2-Diacyl-sn-glycerol(14:0/20:4(5Z,8Z,11Z,14Z)) -> 1-18:1(9Z)-2-lysophosphatidylcholine + Triacylglycerol (14:0/20:4(5Z,8Z,11Z,14Z)/16:1(9Z)) in the cytosol. Phospholipid: diacylglycerol acyltransferase (14:0/20:4(5Z,8Z,11Z,14Z)/16:1(9Z)) (EC 2.3.1.158), encoded by G_Thaps3a_24413 [Thaps3a_24413]. KEGG: R05333
MNXR: MNXR85334
- Phosphatidylcholine(20:5(5Z,8Z,11Z,14Z,17Z)/16:1(9Z)) + 1,2-Diacyl-sn-glycerol(14:0/20:4(5Z,8Z,11Z,14Z)) -> 1-20:5(5Z,8Z,11Z,14Z,17Z)-2-lysophosphatidylcholine + Triacylglycerol (14:0/20:4(5Z,8Z,11Z,14Z)/16:1(9Z)) in the cytosol. Phospholipid: diacylglycerol acyltransferase (14:0/20:4(5Z,8Z,11Z,14Z)/16:1(9Z)) (EC 2.3.1.158), encoded by G_Thaps3a_24413 [Thaps3a_24413]. KEGG: R05333
MNXR: MNXR85334
- Phosphatidylcholine(22:6(4Z,7Z,10Z,13Z,16Z,19Z)/16:1(9Z)) + 1,2-Diacyl-sn-glycerol(14:0/20:4(5Z,8Z,11Z,14Z)) -> 1-22:6(4Z,7Z,10Z,13Z,16Z,19Z)-2-lysophosphatidylcholine + Triacylglycerol (14:0/20:4(5Z,8Z,11Z,14Z)/16:1(9Z)) in the cytosol. Phospholipid: diacylglycerol acyltransferase (14:0/20:4(5Z,8Z,11Z,14Z)/16:1(9Z)) (EC 2.3.1.158), encoded by G_Thaps3a_24413 [Thaps3a_24413]. KEGG: R05333
MNXR: MNXR85334
- Phosphatidylcholine(18:2(9Z,12Z)/16:1(9Z)) + 1,2-Diacyl-sn-glycerol(14:0/20:4(5Z,8Z,11Z,14Z)) -> 1-18:2(9Z,12Z)-2-lysophosphatidylcholine + Triacylglycerol (14:0/20:4(5Z,8Z,11Z,14Z)/16:1(9Z)) in the cytosol. Phospholipid: diacylglycerol acyltransferase (14:0/20:4(5Z,8Z,11Z,14Z)/16:1(9Z)) (EC 2.3.1.158), encoded by G_Thaps3a_24413 [Thaps3a_24413]. KEGG: R05333
MNXR: MNXR85334
- 1,2-Diacyl-sn-glycerol(14:0/20:4(5Z,8Z,11Z,14Z)) + Phosphatidylethanolamine(14:0/16:1(9Z)) -> 1-14:0-2-lysophosphatidylethanolamine + Triacylglycerol (14:0/20:4(5Z,8Z,11Z,14Z)/16:1(9Z)) in the cytosol. Phospholipid: diacylglycerol acyltransferase (14:0/20:4(5Z,8Z,11Z,14Z)/16:1(9Z)) (EC 2.3.1.158), encoded by G_Thaps3a_24413 [Thaps3a_24413]. KEGG: R05333
MNXR: MNXR85334
- 1,2-Diacyl-sn-glycerol(14:0/20:4(5Z,8Z,11Z,14Z)) + Phosphatidylethanolamine(16:0/16:1(9Z)) -> 1-16:0-2-lysophosphatidylethanolamine + Triacylglycerol (14:0/20:4(5Z,8Z,11Z,14Z)/16:1(9Z)) in the cytosol. Phospholipid: diacylglycerol acyltransferase (14:0/20:4(5Z,8Z,11Z,14Z)/16:1(9Z)) (EC 2.3.1.158), encoded by G_Thaps3a_24413 [Thaps3a_24413]. KEGG: R05333
MNXR: MNXR85334
- 1,2-Diacyl-sn-glycerol(14:0/20:4(5Z,8Z,11Z,14Z)) + Phosphatidylethanolamine(16:1(9Z)/16:1(9Z)) -> 1-16:1(9Z)-2-lysophosphatidylethanolamine + Triacylglycerol (14:0/20:4(5Z,8Z,11Z,14Z)/16:1(9Z)) in the cytosol. Phospholipid: diacylglycerol acyltransferase (14:0/20:4(5Z,8Z,11Z,14Z)/16:1(9Z)) (EC 2.3.1.158), encoded by G_Thaps3a_24413 [Thaps3a_24413]. KEGG: R05333
MNXR: MNXR85334
- 1,2-Diacyl-sn-glycerol(14:0/20:4(5Z,8Z,11Z,14Z)) + Phosphatidylethanolamine(18:0/16:1(9Z)) -> 1-18:0-2-lysophosphatidylethanolamine + Triacylglycerol (14:0/20:4(5Z,8Z,11Z,14Z)/16:1(9Z)) in the cytosol. Phospholipid: diacylglycerol acyltransferase (14:0/20:4(5Z,8Z,11Z,14Z)/16:1(9Z)) (EC 2.3.1.158), encoded by G_Thaps3a_24413 [Thaps3a_24413]. KEGG: R05333
MNXR: MNXR85334
- 1,2-Diacyl-sn-glycerol(14:0/20:4(5Z,8Z,11Z,14Z)) + Phosphatidylethanolamine(18:1(9Z)/16:1(9Z)) -> 1-18:1(9Z)-2-lysophosphatidylethanolamine + Triacylglycerol (14:0/20:4(5Z,8Z,11Z,14Z)/16:1(9Z)) in the cytosol. Phospholipid: diacylglycerol acyltransferase (14:0/20:4(5Z,8Z,11Z,14Z)/16:1(9Z)) (EC 2.3.1.158), encoded by G_Thaps3a_24413 [Thaps3a_24413]. KEGG: R05333
MNXR: MNXR85334
- 1,2-Diacyl-sn-glycerol(14:0/20:4(5Z,8Z,11Z,14Z)) + Phosphatidylethanolamine(20:5(5Z,8Z,11Z,14Z,17Z)/16:1(9Z)) -> 1-20:5(5Z,8Z,11Z,14Z,17Z)-2-lysophosphatidylethanolamine + Triacylglycerol (14:0/20:4(5Z,8Z,11Z,14Z)/16:1(9Z)) in the cytosol. Phospholipid: diacylglycerol acyltransferase (14:0/20:4(5Z,8Z,11Z,14Z)/16:1(9Z)) (EC 2.3.1.158), encoded by G_Thaps3a_24413 [Thaps3a_24413]. KEGG: R05333
MNXR: MNXR85334
- 1,2-Diacyl-sn-glycerol(14:0/20:4(5Z,8Z,11Z,14Z)) + Phosphatidylethanolamine(22:6(4Z,7Z,10Z,13Z,16Z,19Z)/16:1(9Z)) -> 1-22:6(4Z,7Z,10Z,13Z,16Z,19Z)-2-lysophosphatidylethanolamine + Triacylglycerol (14:0/20:4(5Z,8Z,11Z,14Z)/16:1(9Z)) in the cytosol. Phospholipid: diacylglycerol acyltransferase (14:0/20:4(5Z,8Z,11Z,14Z)/16:1(9Z)) (EC 2.3.1.158), encoded by G_Thaps3a_24413 [Thaps3a_24413]. KEGG: R05333
MNXR: MNXR85334
- 1,2-Diacyl-sn-glycerol(14:0/20:4(5Z,8Z,11Z,14Z)) + Phosphatidylethanolamine(18:2(9Z,12Z)/16:1(9Z)) -> 1-18:2(9Z,12Z)-2-lysophosphatidylethanolamine + Triacylglycerol (14:0/20:4(5Z,8Z,11Z,14Z)/16:1(9Z)) in the cytosol. Phospholipid: diacylglycerol acyltransferase (14:0/20:4(5Z,8Z,11Z,14Z)/16:1(9Z)) (EC 2.3.1.158), encoded by G_Thaps3a_24413 [Thaps3a_24413]. KEGG: R05333
MNXR: MNXR85334
- 1,2-Diacyl-sn-glycerol(18:1(9Z)/16:1(9Z)) + Phosphatidylcholine(14:0/18:1(9Z)) -> 1-14:0-2-lysophosphatidylcholine + Triacylglycerol (18:1(9Z)/16:1(9Z)/18:1(9Z)) in the cytosol. Phospholipid: diacylglycerol acyltransferase (18:1(9Z)/16:1(9Z)/18:1(9Z)) (EC 2.3.1.158), encoded by G_Thaps3a_24413 [Thaps3a_24413]. KEGG: R05333
MNXR: MNXR85334
- 1,2-Diacyl-sn-glycerol(18:1(9Z)/16:1(9Z)) + Phosphatidylcholine(16:0/18:1(9Z)) -> 1-16:0-2-lysophosphatidylcholine + Triacylglycerol (18:1(9Z)/16:1(9Z)/18:1(9Z)) in the cytosol. Phospholipid: diacylglycerol acyltransferase (18:1(9Z)/16:1(9Z)/18:1(9Z)) (EC 2.3.1.158), encoded by G_Thaps3a_24413 [Thaps3a_24413]. KEGG: R05333
MNXR: MNXR85334
- 1,2-Diacyl-sn-glycerol(18:1(9Z)/16:1(9Z)) + Phosphatidylcholine(16:1(9Z)/18:1(9Z)) -> 1-16:1(9Z)-2-lysophosphatidylcholine + Triacylglycerol (18:1(9Z)/16:1(9Z)/18:1(9Z)) in the cytosol. Phospholipid: diacylglycerol acyltransferase (18:1(9Z)/16:1(9Z)/18:1(9Z)) (EC 2.3.1.158), encoded by G_Thaps3a_24413 [Thaps3a_24413]. KEGG: R05333
MNXR: MNXR85334
- 1,2-Diacyl-sn-glycerol(18:1(9Z)/16:1(9Z)) + Phosphatidylcholine(18:0/18:1(9Z)) -> 1-18:0-2-lysophosphatidylcholine + Triacylglycerol (18:1(9Z)/16:1(9Z)/18:1(9Z)) in the cytosol. Phospholipid: diacylglycerol acyltransferase (18:1(9Z)/16:1(9Z)/18:1(9Z)) (EC 2.3.1.158), encoded by G_Thaps3a_24413 [Thaps3a_24413]. KEGG: R05333
MNXR: MNXR85334
- 1,2-Diacyl-sn-glycerol(18:1(9Z)/16:1(9Z)) + Phosphatidylcholine(18:1(9Z)/18:1(9Z)) -> 1-18:1(9Z)-2-lysophosphatidylcholine + Triacylglycerol (18:1(9Z)/16:1(9Z)/18:1(9Z)) in the cytosol. Phospholipid: diacylglycerol acyltransferase (18:1(9Z)/16:1(9Z)/18:1(9Z)) (EC 2.3.1.158), encoded by G_Thaps3a_24413 [Thaps3a_24413]. KEGG: R05333
MNXR: MNXR85334
- 1,2-Diacyl-sn-glycerol(18:1(9Z)/16:1(9Z)) + Phosphatidylcholine(20:5(5Z,8Z,11Z,14Z,17Z)/18:1(9Z)) -> 1-20:5(5Z,8Z,11Z,14Z,17Z)-2-lysophosphatidylcholine + Triacylglycerol (18:1(9Z)/16:1(9Z)/18:1(9Z)) in the cytosol. Phospholipid: diacylglycerol acyltransferase (18:1(9Z)/16:1(9Z)/18:1(9Z)) (EC 2.3.1.158), encoded by G_Thaps3a_24413 [Thaps3a_24413]. KEGG: R05333
MNXR: MNXR85334
- 1,2-Diacyl-sn-glycerol(18:1(9Z)/16:1(9Z)) + Phosphatidylcholine(22:6(4Z,7Z,10Z,13Z,16Z,19Z)/18:1(9Z)) -> 1-22:6(4Z,7Z,10Z,13Z,16Z,19Z)-2-lysophosphatidylcholine + Triacylglycerol (18:1(9Z)/16:1(9Z)/18:1(9Z)) in the cytosol. Phospholipid: diacylglycerol acyltransferase (18:1(9Z)/16:1(9Z)/18:1(9Z)) (EC 2.3.1.158), encoded by G_Thaps3a_24413 [Thaps3a_24413]. KEGG: R05333
MNXR: MNXR85334
- 1,2-Diacyl-sn-glycerol(18:1(9Z)/16:1(9Z)) + Phosphatidylcholine(18:2(9Z,12Z)/18:1(9Z)) -> 1-18:2(9Z,12Z)-2-lysophosphatidylcholine + Triacylglycerol (18:1(9Z)/16:1(9Z)/18:1(9Z)) in the cytosol. Phospholipid: diacylglycerol acyltransferase (18:1(9Z)/16:1(9Z)/18:1(9Z)) (EC 2.3.1.158), encoded by G_Thaps3a_24413 [Thaps3a_24413]. KEGG: R05333
MNXR: MNXR85334
- 1,2-Diacyl-sn-glycerol(18:1(9Z)/16:1(9Z)) + Phosphatidylethanolamine(14:0/18:1(9Z)) -> 1-14:0-2-lysophosphatidylethanolamine + Triacylglycerol (18:1(9Z)/16:1(9Z)/18:1(9Z)) in the cytosol. Phospholipid: diacylglycerol acyltransferase (18:1(9Z)/16:1(9Z)/18:1(9Z)) (EC 2.3.1.158), encoded by G_Thaps3a_24413 [Thaps3a_24413]. KEGG: R05333
MNXR: MNXR85334
- 1,2-Diacyl-sn-glycerol(18:1(9Z)/16:1(9Z)) + Phosphatidylethanolamine(16:0/18:1(9Z)) -> 1-16:0-2-lysophosphatidylethanolamine + Triacylglycerol (18:1(9Z)/16:1(9Z)/18:1(9Z)) in the cytosol. Phospholipid: diacylglycerol acyltransferase (18:1(9Z)/16:1(9Z)/18:1(9Z)) (EC 2.3.1.158), encoded by G_Thaps3a_24413 [Thaps3a_24413]. KEGG: R05333
MNXR: MNXR85334
- 1,2-Diacyl-sn-glycerol(18:1(9Z)/16:1(9Z)) + Phosphatidylethanolamine(16:1(9Z)/18:1(9Z)) -> 1-16:1(9Z)-2-lysophosphatidylethanolamine + Triacylglycerol (18:1(9Z)/16:1(9Z)/18:1(9Z)) in the cytosol. Phospholipid: diacylglycerol acyltransferase (18:1(9Z)/16:1(9Z)/18:1(9Z)) (EC 2.3.1.158), encoded by G_Thaps3a_24413 [Thaps3a_24413]. KEGG: R05333
MNXR: MNXR85334
- 1,2-Diacyl-sn-glycerol(18:1(9Z)/16:1(9Z)) + Phosphatidylethanolamine(18:0/18:1(9Z)) -> 1-18:0-2-lysophosphatidylethanolamine + Triacylglycerol (18:1(9Z)/16:1(9Z)/18:1(9Z)) in the cytosol. Phospholipid: diacylglycerol acyltransferase (18:1(9Z)/16:1(9Z)/18:1(9Z)) (EC 2.3.1.158), encoded by G_Thaps3a_24413 [Thaps3a_24413]. KEGG: R05333
MNXR: MNXR85334
- 1,2-Diacyl-sn-glycerol(18:1(9Z)/16:1(9Z)) + Phosphatidylethanolamine(18:1(9Z)/18:1(9Z)) -> 1-18:1(9Z)-2-lysophosphatidylethanolamine + Triacylglycerol (18:1(9Z)/16:1(9Z)/18:1(9Z)) in the cytosol. Phospholipid: diacylglycerol acyltransferase (18:1(9Z)/16:1(9Z)/18:1(9Z)) (EC 2.3.1.158), encoded by G_Thaps3a_24413 [Thaps3a_24413]. KEGG: R05333
MNXR: MNXR85334
- 1,2-Diacyl-sn-glycerol(18:1(9Z)/16:1(9Z)) + Phosphatidylethanolamine(20:5(5Z,8Z,11Z,14Z,17Z)/18:1(9Z)) -> 1-20:5(5Z,8Z,11Z,14Z,17Z)-2-lysophosphatidylethanolamine + Triacylglycerol (18:1(9Z)/16:1(9Z)/18:1(9Z)) in the cytosol. Phospholipid: diacylglycerol acyltransferase (18:1(9Z)/16:1(9Z)/18:1(9Z)) (EC 2.3.1.158), encoded by G_Thaps3a_24413 [Thaps3a_24413]. KEGG: R05333
MNXR: MNXR85334
- 1,2-Diacyl-sn-glycerol(18:1(9Z)/16:1(9Z)) + Phosphatidylethanolamine(22:6(4Z,7Z,10Z,13Z,16Z,19Z)/18:1(9Z)) -> 1-22:6(4Z,7Z,10Z,13Z,16Z,19Z)-2-lysophosphatidylethanolamine + Triacylglycerol (18:1(9Z)/16:1(9Z)/18:1(9Z)) in the cytosol. Phospholipid: diacylglycerol acyltransferase (18:1(9Z)/16:1(9Z)/18:1(9Z)) (EC 2.3.1.158), encoded by G_Thaps3a_24413 [Thaps3a_24413]. KEGG: R05333
MNXR: MNXR85334
- 1,2-Diacyl-sn-glycerol(18:1(9Z)/16:1(9Z)) + Phosphatidylethanolamine(18:2(9Z,12Z)/18:1(9Z)) -> 1-18:2(9Z,12Z)-2-lysophosphatidylethanolamine + Triacylglycerol (18:1(9Z)/16:1(9Z)/18:1(9Z)) in the cytosol. Phospholipid: diacylglycerol acyltransferase (18:1(9Z)/16:1(9Z)/18:1(9Z)) (EC 2.3.1.158), encoded by G_Thaps3a_24413 [Thaps3a_24413]. KEGG: R05333
MNXR: MNXR85334
- 1,2-Diacyl-sn-glycerol(18:1(9Z)/16:0) + Phosphatidylcholine(14:0/16:0) -> 1-14:0-2-lysophosphatidylcholine + Triacylglycerol (18:1(9Z)/16:0/16:0) in the cytosol. Phospholipid: diacylglycerol acyltransferase (18:1(9Z)/16:0/16:0) (EC 2.3.1.158), encoded by G_Thaps3a_24413 [Thaps3a_24413]. KEGG: R05333
MNXR: MNXR85334
- 1,2-Diacyl-sn-glycerol(18:1(9Z)/16:0) + Phosphatidylcholine(16:0/16:0) -> 1-16:0-2-lysophosphatidylcholine + Triacylglycerol (18:1(9Z)/16:0/16:0) in the cytosol. Phospholipid: diacylglycerol acyltransferase (18:1(9Z)/16:0/16:0) (EC 2.3.1.158), encoded by G_Thaps3a_24413 [Thaps3a_24413]. KEGG: R05333
MNXR: MNXR85334
- 1,2-Diacyl-sn-glycerol(18:1(9Z)/16:0) + Phosphatidylcholine(16:1(9Z)/16:0) -> 1-16:1(9Z)-2-lysophosphatidylcholine + Triacylglycerol (18:1(9Z)/16:0/16:0) in the cytosol. Phospholipid: diacylglycerol acyltransferase (18:1(9Z)/16:0/16:0) (EC 2.3.1.158), encoded by G_Thaps3a_24413 [Thaps3a_24413]. KEGG: R05333
MNXR: MNXR85334
- 1,2-Diacyl-sn-glycerol(18:1(9Z)/16:0) + Phosphatidylcholine(18:0/16:0) -> 1-18:0-2-lysophosphatidylcholine + Triacylglycerol (18:1(9Z)/16:0/16:0) in the cytosol. Phospholipid: diacylglycerol acyltransferase (18:1(9Z)/16:0/16:0) (EC 2.3.1.158), encoded by G_Thaps3a_24413 [Thaps3a_24413]. KEGG: R05333
MNXR: MNXR85334
- 1,2-Diacyl-sn-glycerol(18:1(9Z)/16:0) + Phosphatidylcholine(18:1(9Z)/16:0) -> 1-18:1(9Z)-2-lysophosphatidylcholine + Triacylglycerol (18:1(9Z)/16:0/16:0) in the cytosol. Phospholipid: diacylglycerol acyltransferase (18:1(9Z)/16:0/16:0) (EC 2.3.1.158), encoded by G_Thaps3a_24413 [Thaps3a_24413]. KEGG: R05333
MNXR: MNXR85334
- 1,2-Diacyl-sn-glycerol(18:1(9Z)/16:0) + Phosphatidylcholine(20:5(5Z,8Z,11Z,14Z,17Z)/16:0) -> 1-20:5(5Z,8Z,11Z,14Z,17Z)-2-lysophosphatidylcholine + Triacylglycerol (18:1(9Z)/16:0/16:0) in the cytosol. Phospholipid: diacylglycerol acyltransferase (18:1(9Z)/16:0/16:0) (EC 2.3.1.158), encoded by G_Thaps3a_24413 [Thaps3a_24413]. KEGG: R05333
MNXR: MNXR85334
- 1,2-Diacyl-sn-glycerol(18:1(9Z)/16:0) + Phosphatidylcholine(22:6(4Z,7Z,10Z,13Z,16Z,19Z)/16:0) -> 1-22:6(4Z,7Z,10Z,13Z,16Z,19Z)-2-lysophosphatidylcholine + Triacylglycerol (18:1(9Z)/16:0/16:0) in the cytosol. Phospholipid: diacylglycerol acyltransferase (18:1(9Z)/16:0/16:0) (EC 2.3.1.158), encoded by G_Thaps3a_24413 [Thaps3a_24413]. KEGG: R05333
MNXR: MNXR85334